One subsystem of AGORA 1.03 Enterobacter cloacae EcWSU1, a genome-scale metabolic model of Enterobacter cloacae EcWSU1: 24 reactions and 36 genes.

1. Aminoacetone:Oxygen Oxidoreductase (Deaminating) (Flavin-Containing), EC 1.4.3.21, 1.4.3.4, 1.4.3.6
   ammonioacetone + H2O + O2 -> Hydrogen peroxide + methylglyoxal + Ammonium  (cytosol)
   Genes: g.23417.CDS.1367

2. aspartate kinase, irreversible
   L-aspartate(1-) + ATP -> 4-Phospho-L-aspartate + ADP  (cytosol)
   Genes: 1045856.3.peg.230 or 1045856.3.peg.4307 or 1045856.3.peg.610

3. aspartate-semialdehyde dehydrogenase, EC 1.2.1.11
   L-Aspartate 4-semialdehyde + NADP+ + phosphate <-> 4-Phospho-L-aspartate + H+ + NADPH  (cytosol)
   Genes: 1045856.3.peg.1971 or 1045856.3.peg.3122 or 1045856.3.peg.4101

4. choline dehydrogenase, EC 1.1.1, 1.1.1.1
   Choline + NAD+ -> betaine aldehyde + H+ + NADH  (cytosol)
   Genes: g.23417.CDS.1132 or (g.23417.CDS.2673 or g.23417.CDS.3792 or g.23417.CDS.3018 or g.23417.CDS.2511 or g.23417.CDS.619 or g.23417.CDS.2656)

5. betaine-aldehyde dehydrogenase, EC 1.2.1.8
   betaine aldehyde + H2O + NAD+ -> glycine betaine + 2 H+ + NADH  (cytosol)
   Genes: g.23417.CDS.1450

6. betaine-aldehyde dehydrogenase, EC 1.2.1.8
   betaine aldehyde + H2O + NADP+ -> glycine betaine + 2 H+ + NADPH  (cytosol)
   Genes: g.23417.CDS.1450

7. homoserine dehydrogenase (NADH)
   L-homoserine + NAD+ <-> L-Aspartate 4-semialdehyde + H+ + NADH  (cytosol)
   Genes: 1045856.3.peg.4307 or 1045856.3.peg.610

8. homoserine dehydrogenase (NADPH), EC 1.1.1.3
   L-homoserine + NADP+ <-> L-Aspartate 4-semialdehyde + H+ + NADPH  (cytosol)
   Genes: 1045856.3.peg.4307 or 1045856.3.peg.610

9. homoserine kinase, EC 2.7.1.39
   ATP + L-homoserine -> ADP + H+ + O-phosphonato-L-homoserine(2-)  (cytosol)
   Genes: 1045856.3.peg.611

10. Threonine Synthase, EC 4.2.3.1
   H2O + O-phosphonato-L-homoserine(2-) -> phosphate + L-threonine  (cytosol)
   Genes: 1045856.3.peg.612

11. Threonine aldolase
   L-threonine -> acetaldehyde + Glycine  (cytosol)
   Genes: 1045856.3.peg.1408

12. glycine-cleavage complex, EC 1.4.4.2
   Glycine + H+ + Lipoylprotein -> S-Aminomethyldihydrolipoylprotein + CO2  (cytosol)
   Genes: g.23417.CDS.3533

13. glycine cleavage complex, EC 2.1.2.10
   S-Aminomethyldihydrolipoylprotein + 5,6,7,8-Tetrahydrofolate -> Dihydrolipolprotein + 5,10-Methylenetetrahydrofolate + Ammonium  (cytosol)
   Genes: (g.23417.CDS.3716 and g.23417.CDS.3913) or g.23417.CDS.3605

14. glycine-cleavage complex, EC 1.8.1.4
   Dihydrolipolprotein + NAD+ -> H+ + Lipoylprotein + NADH  (cytosol)
   Genes: (g.23417.CDS.3913 and g.23417.CDS.3533) or (g.23417.CDS.3913 and unknown genes

15. glycine C-acetyltransferase, EC 2.3.1.29, 2.3.1.37
   Acetyl-CoA + Glycine <-> L-2-amino-3-oxobutanoic acid + CoA  (cytosol)
   Genes: 1045856.3.peg.111

16. L-threonine dehydrogenase, EC 1.1.1.103
   NAD+ + L-threonine -> L-2-amino-3-oxobutanoic acid + H+ + NADH  (cytosol)
   Genes: 1045856.3.peg.112

17. L-Threonine Deaminase, EC 4.3.1.19
   L-threonine -> 2-Oxobutanoate + Ammonium  (cytosol)
   Genes: 1045856.3.peg.3826 or 1045856.3.peg.4280

18. 3-Phospho-D-glycerateNAD+ 2-oxidoreductase
   3-Phospho-D-glycerate + NAD+ <-> 3-phosphonatooxypyruvate(3-) + H+ + NADH  (cytosol)
   Genes: 1045856.3.peg.3614 or 1045856.3.peg.4180

19. Phosphoserine Transaminase, EC 2.6.1.52
   3-phosphonatooxypyruvate(3-) + L-glutamate(1-) -> 2-Oxoglutarate + O-Phospho-L-serine  (cytosol)
   Genes: 1045856.3.peg.1444

20. Phosphoserine Phosphatase (L-Serine), EC 3.1.3.3
   H2O + O-Phospho-L-serine -> phosphate + L-serine  (cytosol)
   Genes: 1045856.3.peg.3291 or 1045856.3.peg.4173 or 1045856.3.peg.591

21. L-Serine hydro-lyase (adding homocysteine)
   Hydrogen sulfide + L-serine -> L-cysteine + H2O  (cytosol)
   Genes: g.23417.CDS.1725

22. glycine hydroxymethyltransferase
   L-serine + 5,6,7,8-Tetrahydrofolate -> Glycine + H2O + 5,10-Methylenetetrahydrofolate  (cytosol)
   Genes: 1045856.3.peg.3282

23. serine-pyruvate aminotransferase, EC 2.6.1.51
   pyruvate + L-serine <-> L-alanine + 3-hydroxypyruvate  (cytosol)
   Genes: g.23417.CDS.1537 and g.23417.CDS.1537

24. d_Serine deaminase, EC 4.3.1.18
   D-serine -> Ammonium + pyruvate  (cytosol)
   Genes: g.23417.CDS.952

Subsystem: Glycine, serine, alanine, and threonine metabolism